SRR9205747.asm1 (Gibbons-Lab/2021_microbiome_course_data): Murein Recycling
Organism: an organism or community that the file does not name
35 reactions and 17 genes.
The model file names no subsystems; reactions are grouped by the subsystem or pathway that their identifiers have in BiGG, VMH, KEGG or MetaCyc, so a group may be only a fragment of its pathway.

reaction | equation | compartment | EC | gene rule | PMID
D-alanine-D-alanine dipeptidase | D-Alanyl-D-alanine + H2O => 2 D-Alanine | cytosol | 3.4.13.22 | k141_62_224 | -
L-alanyl-gamma-glutamate epimerase | L-alanine-D-glutamate <=> L-alanine-L-glutamate | cytosol | 5.1.1.20 | - | -
L-alanyl-gamma-L-glutamate peptidase | L-alanine-L-glutamate + H2O => L-Alanine + L-Glutamate | cytosol | 3.4.13.18 | k141_93_117 or k141_97_131 | -
Murein D,D-endopeptidase (murein3px4p) (periplasm) | H2O + Two disacharide linked murein units, tripeptide crosslinked tetrapeptide (A2pm->D-ala) (middle of chain) => Two linked disacharide tetrapeptide and tripeptide murein units (uncrosslinked, middle of chain) | periplasm | - | k141_36_8 or k141_89_180 or k141_97_148 | -
Murein lytic transglycosylase (murein4p3p) (periplasm) | Two linked disacharide tetrapeptide and tripeptide murein units (uncrosslinked, middle of chain) => N-Acetyl-D-glucosamine(anhydrous)N-Acetylmuramyl-tripeptide + N-Acetyl-D-glucosamine(anhydrous)N-Acetylmuramyl-tetrapeptide | periplasm | - | k141_30_51 or k141_97_145 or k141_98_57 | -
N-Acetyl-D-glucosamine(anhydrous)N-Acetylmuramyl-tripeptide amidase (periplasm) | N-Acetyl-D-glucosamine(anhydrous)N-Acetylmuramyl-tripeptide + H2O => L-alanine-D-glutamate-meso-2,6-diaminoheptanedioate + N-Acetyl-D-glucosamine(anhydrous)N-Acetylmuramic acid | periplasm | - | k141_34_183 | -
GlcNAc-anhMurNAc transport in via proton symport (periplasm) | N-Acetyl-D-glucosamine(anhydrous)N-Acetylmuramic acid [periplasm] + H+ [periplasm] => N-Acetyl-D-glucosamine(anhydrous)N-Acetylmuramic acid [cytosol] + H+ [cytosol] | several | - | k141_62_138 | -
N-Acetyl-D-glucosamine(anhydrous)N-Acetylmuramyl beta -1,4-N-acetylglucosaminidase | N-Acetyl-D-glucosamine(anhydrous)N-Acetylmuramic acid + H2O => N-Acetyl-D-glucosamine + 1,6-anhydrous-N-Acetylmuramate | cytosol | - | k141_15_54 or k141_62_90 | -
N-acetylglucosamine kinase | N-Acetyl-D-glucosamine + ATP => N-Acetyl-D-glucosamine 6-phosphate + ADP + H+ | cytosol | 2.7.1.59 | - | -
1,6-anhydrous-N-Acetylmuramate kinase | 1,6-anhydrous-N-Acetylmuramate + ATP + H2O => N-acetylmuramate 6-phosphate + ADP + H+ | cytosol | - | - | -
GlcNAc-anhMurNAc tripeptide transport in via proton symport (periplasm) | N-Acetyl-D-glucosamine(anhydrous)N-Acetylmuramyl-tripeptide [periplasm] + H+ [periplasm] => N-Acetyl-D-glucosamine(anhydrous)N-Acetylmuramyl-tripeptide [cytosol] + H+ [cytosol] | several | - | k141_62_138 | -
N-Acetyl-D-glucosamine(anhydrous)N-Acetylmuramyl-tripeptide amidase | N-Acetyl-D-glucosamine(anhydrous)N-Acetylmuramyl-tripeptide + H2O => L-alanine-D-glutamate-meso-2,6-diaminoheptanedioate + N-Acetyl-D-glucosamine(anhydrous)N-Acetylmuramic acid | cytosol | - | k141_34_183 | -
UDP-N-acetylmuramate:L-alanyl-gamma-D-glutamyl-meso-diaminopimelate ligase | L-alanine-D-glutamate-meso-2,6-diaminoheptanedioate + ATP + UDP-N-acetylmuramate => ADP + H+ + Phosphate + UDP-N-acetylmuramoyl-L-alanyl-D-gamma-glutamyl-meso-2,6-diaminopimelate | cytosol | - | k141_57_105 | -
N-Acetyl-D-glucosamine(anhydrous)N-Acetylmuramyl-tripeptide beta -1,4-N-acetylglucosaminidase | N-Acetyl-D-glucosamine(anhydrous)N-Acetylmuramyl-tripeptide + H2O => N-Acetyl-D-glucosamine + 1,6-anhydrous-N-Acetylmuramyl-tripeptide | cytosol | - | k141_15_54 or k141_62_90 | -
Anhydrous-N-Acetylmuramyl-tripeptide amidase | 1,6-anhydrous-N-Acetylmuramyl-tripeptide + H2O => L-alanine-D-glutamate-meso-2,6-diaminoheptanedioate + 1,6-anhydrous-N-Acetylmuramate | cytosol | - | k141_34_183 | -
N-Acetyl-D-glucosamine(anhydrous)N-Acetylmuramyl-tetrapeptide amidase (periplasm) | N-Acetyl-D-glucosamine(anhydrous)N-Acetylmuramyl-tetrapeptide + H2O => L-alanine-D-glutamate-meso-2,6-diaminoheptanedioate-D-alanine + N-Acetyl-D-glucosamine(anhydrous)N-Acetylmuramic acid | periplasm | - | k141_34_183 | -
Tetrapeptide L,D-carboxypeptidase (periplasm) | L-alanine-D-glutamate-meso-2,6-diaminoheptanedioate-D-alanine + H2O => L-alanine-D-glutamate-meso-2,6-diaminoheptanedioate + D-Alanine | periplasm | - | k141_36_8 | -
N-Acetyl-D-glucosamine(anhydrous)N-Acetylmuramyl-tetrapeptide L,D-carboxypeptidase (periplasmic) | N-Acetyl-D-glucosamine(anhydrous)N-Acetylmuramyl-tetrapeptide + H2O => D-Alanine + N-Acetyl-D-glucosamine(anhydrous)N-Acetylmuramyl-tripeptide | periplasm | - | k141_36_8 | -
GlcNAc-anhMurNAc tetrapeptide transport in via proton symport (periplasm) | N-Acetyl-D-glucosamine(anhydrous)N-Acetylmuramyl-tetrapeptide [periplasm] + H+ [periplasm] => N-Acetyl-D-glucosamine(anhydrous)N-Acetylmuramyl-tetrapeptide [cytosol] + H+ [cytosol] | several | - | k141_62_138 | -
N-Acetyl-D-glucosamine(anhydrous)N-Acetylmuramyl-tetrapeptide amidase | N-Acetyl-D-glucosamine(anhydrous)N-Acetylmuramyl-tetrapeptide + H2O => L-alanine-D-glutamate-meso-2,6-diaminoheptanedioate-D-alanine + N-Acetyl-D-glucosamine(anhydrous)N-Acetylmuramic acid | cytosol | - | k141_34_183 | -
Tetrapeptide L,D-carboxypeptidase | L-alanine-D-glutamate-meso-2,6-diaminoheptanedioate-D-alanine + H2O => L-alanine-D-glutamate-meso-2,6-diaminoheptanedioate + D-Alanine | cytosol | - | k141_89_74 | -
UDP-N-acetylmuramate:L-alanyl-gamma-D-glutamyl-meso-diaminopimelate-D-alanine ligase | L-alanine-D-glutamate-meso-2,6-diaminoheptanedioate-D-alanine + ATP + UDP-N-acetylmuramate => ADP + H+ + Phosphate + UDP-N-acetylmuramoyl-L-alanyl-D-gamma-glutamyl-meso-2,6-diaminopimelate-D-alanine | cytosol | - | k141_57_105 | -
UDP-N-acetylmuramoyl-L-alanyl-D-gamma-glutamyl-meso-2,6-diaminopimelate-D-alanine L,D-carboxypeptidase | H2O + UDP-N-acetylmuramoyl-L-alanyl-D-gamma-glutamyl-meso-2,6-diaminopimelate-D-alanine => D-Alanine + UDP-N-acetylmuramoyl-L-alanyl-D-gamma-glutamyl-meso-2,6-diaminopimelate | cytosol | - | k141_89_74 | -
N-Acetyl-D-glucosamine(anhydrous)N-Acetylmuramyl-tetrapeptide L,D-carboxypeptidase | N-Acetyl-D-glucosamine(anhydrous)N-Acetylmuramyl-tetrapeptide + H2O => D-Alanine + N-Acetyl-D-glucosamine(anhydrous)N-Acetylmuramyl-tripeptide | cytosol | - | k141_89_74 | -
N-Acetyl-D-glucosamine(anhydrous)N-Acetylmuramyl-tetrapeptide beta -1,4-N-acetylglucosaminidase | N-Acetyl-D-glucosamine(anhydrous)N-Acetylmuramyl-tetrapeptide + H2O => N-Acetyl-D-glucosamine + 1,6-anhydrous-N-Acetylmuramyl-tetrapeptide | cytosol | - | k141_15_54 or k141_62_90 | -
Anhydrous-N-Acetylmuramyl-tetrapeptide amidase | 1,6-anhydrous-N-Acetylmuramyl-tetrapeptide + H2O => L-alanine-D-glutamate-meso-2,6-diaminoheptanedioate-D-alanine + 1,6-anhydrous-N-Acetylmuramate | cytosol | - | k141_34_183 | -
Anhydrous-N-Acetylmuramyl-tetrapeptide L,D-carboxypeptidase | 1,6-anhydrous-N-Acetylmuramyl-tetrapeptide + H2O => D-Alanine + 1,6-anhydrous-N-Acetylmuramyl-tripeptide | cytosol | - | k141_89_74 | -
Murein D,D-endopeptidase (murein5px4p) (periplasm) | H2O + Two disacharide linked murein units, pentapeptide crosslinked tetrapeptide (A2pm->D-ala) (middle of chain) => Two linked disacharide pentapeptide and tetrapeptide murein units (uncrosslinked, middle of chain) | periplasm | - | k141_36_8 or k141_89_180 or k141_97_148 | -
Murein D,D-endopeptidase (murein4px4px4p) (periplasm) | H2O + Three disacharide linked murein units (tetrapeptide crosslinked tetrapeptide (A2pm->D-ala) & tetrapeptide corsslinked tetrapeptide (A2pm->D-ala)) (middle of chain) => Three disacharide linked murein units (tetrapeptide crosslinked tetrapeptide (A2pm->D-ala), one uncrosslinked tetrapaptide) (middle of chain) | periplasm | - | k141_36_8 or k141_89_180 or k141_97_148 | -
Murein lytic transglycosylase (murein4px4p4p) (periplasm) | Three disacharide linked murein units (tetrapeptide crosslinked tetrapeptide (A2pm->D-ala), one uncrosslinked tetrapaptide) (middle of chain) => N-Acetyl-D-glucosamine(anhydrous)N-Acetylmuramyl-tetrapeptide + Two disacharide linked murein units, tetrapeptide corsslinked tetrapeptide (A2pm->D-ala) (middle of chain) | periplasm | - | k141_30_51 or k141_97_145 or k141_98_57 | -
Murein D,D-endopeptidase (murein4px4p) (periplasm) | H2O + Two disacharide linked murein units, tetrapeptide corsslinked tetrapeptide (A2pm->D-ala) (middle of chain) => Two linked disacharide tetrapeptide murein units (uncrosslinked, middle of chain) | periplasm | - | k141_36_8 or k141_89_180 or k141_97_148 | -
Murein lytic transglycosylase (murein4p4p) (periplasm) | Two linked disacharide tetrapeptide murein units (uncrosslinked, middle of chain) => 2 N-Acetyl-D-glucosamine(anhydrous)N-Acetylmuramyl-tetrapeptide | periplasm | - | k141_30_51 or k141_97_145 or k141_98_57 | -
Murein L,D-endopeptidase (murein3px3p) (periplasm) | H2O + Two disacharide linked murein units, tripeptide crosslinked tripeptide (A2pm->A2pm) (middle of chain) => Two linked disacharide tripeptide murein units (uncrosslinked, middle of chain) | periplasm | - | k141_49_76 or k141_62_45 or k141_97_148 | -
Murein lytic transglycosylase (murein3p3p) (periplasm) | Two linked disacharide tripeptide murein units (uncrosslinked, middle of chain) => 2 N-Acetyl-D-glucosamine(anhydrous)N-Acetylmuramyl-tripeptide | periplasm | - | k141_30_51 or k141_97_145 or k141_98_57 | -
Murein L,D-endopeptidase (murein5px3p) (periplasm) | H2O + Two disacharide linked murein units, pentapeptide corsslinked tripeptide (A2pm->A2pm) (middle of chain) => Two linked disacharide pentapeptide and tripeptide murein units (uncrosslinked, middle of chain) | periplasm | - | k141_49_76 or k141_62_45 or k141_97_148 | -

Genes: k141_89_74, k141_36_8, k141_34_183, k141_15_54, k141_62_90, k141_62_138, k141_62_224, k141_93_117, k141_97_131, k141_89_180, k141_97_148, k141_49_76, k141_62_45, k141_30_51, k141_97_145, k141_98_57, k141_57_105